# Triacylglycerol Degradation TG(20:1(13Z)/20:1(11Z)/20:1(11Z)) (SMP0013866, PW014730)

Organism: Arabidopsis thaliana
Category: Metabolite Pathway / Metabolic

## Description
In higher plants, the primary seed storage reserve is triacylglycerol rather than carbohydrates. Thus, triacylglycerol degradation is an important pathway from which plants obtain energy for growth. First, triacylglycerol lipase, an enzyme localized to the oil body (storage vacuole) membrane, catalyzes the conversion of a triglyceride into a 1,2-diglyceride. Second, the predicted enzyme diglyceride lipase (coloured orange in the image) is theorized to catalyze the conversion of a 1,2-diglyceride iinto a 2-acylglycerol. Third, a 2-acylglycerol is spontaneously converted into a 1-monoglyceride. Fourth, acylhydrolase catalyzes the conversion of a 1-monoglyceride into glycerol. Fifth, glycerol kinase catalyzes the conversion of glycerol into glycerol 3-phosphate. Sixth, glycerol-3-phosphate dehydrogenase (coloured dark green in the image), localized to the mitochondrial inner membrane, catalyzes the conversion of glycerol 3-phosphate into glycerone phosphate.

## Proteins
glycerol kinase (NHO1, Q9M8L4); acylhydrolase (DSEL, O49523); glycerol 3-phosphate transporter (?, Z0Z000); glycerol-3-phosphate dehydrogenase (SDP6, Q9SS48); diglyceride lipase (?, Z0Z000); triacylglycerol lipase (SDP1, Q9LZA6)

## Metabolites
11Z-Eicosenoic acid; Adenosine diphosphate; Adenosine triphosphate; DG(20:1(13Z)/20:1(11Z)/0:0); Glycerol; Glycerol 3-phosphate; Glycerone phosphate; Hydrogen Ion; MG(0:0/20:1(11Z)/0:0); MG(20:1(11Z)/0:0/0:0); Paullinic acid; TG(20:1(13Z)/20:1(11Z)/20:1(11Z)); Water; an electron-transfer quinone; electron-transfer quinol

## Reactions
1. Water + TG(20:1(13Z)/20:1(11Z)/20:1(11Z)) => DG(20:1(13Z)/20:1(11Z)/0:0) + Hydrogen Ion + 11Z-Eicosenoic acid; catalysed by triacylglycerol lipase (SDP1); EC 3.1.1.3
2. Water + DG(20:1(13Z)/20:1(11Z)/0:0) => Hydrogen Ion + Paullinic acid + MG(0:0/20:1(11Z)/0:0); catalysed by diglyceride lipase (?); EC 3.1.1.34/3.1.1.79
3. MG(0:0/20:1(11Z)/0:0) => MG(20:1(11Z)/0:0/0:0); spontaneous
4. Water + MG(20:1(11Z)/0:0/0:0) => Glycerol + Hydrogen Ion + 11Z-Eicosenoic acid; catalysed by acylhydrolase (DSEL); EC 3.1.1.23
5. Glycerol + Adenosine triphosphate <=> Adenosine diphosphate + Hydrogen Ion + Glycerol 3-phosphate; catalysed by glycerol kinase (NHO1); EC 2.7.1.30
6. Transport: Glycerol 3-phosphate [Cytosol] => Glycerol 3-phosphate [Mitochondrial Inner Membrane]; transporter: glycerol 3-phosphate transporter (?)
7. Glycerol 3-phosphate + an electron-transfer quinone => Glycerone phosphate + electron-transfer quinol; catalysed by glycerol-3-phosphate dehydrogenase (SDP6); EC 1.1.5.3

## Linked pathways
diacylglycerol and triacylglycerol biosynthesis via TG(20:1(13Z)/20:1(11Z)/20:1(11Z))

## References
PMID 22303259, PMID 21477884, PMID 14756771, PMID 12586344, PMID 11130712, PMID 27862469, PMID 11130713